Valine, leucine and isoleucine biosynthesis - Aquimarina sp. AD1
KEGG pathway aqa00290
Organism: Aquimarina sp. AD1 (Prokaryotes > Bacteria > Bacteroidota > Aquimarina)
Projected from a reference pathway through KEGG orthologs, so not all of it need apply to this organism.
Class: Metabolism > Amino acid metabolism

Valine/isoleucine biosynthesis, pyruvate => valine / 2-oxobutanoate => isoleucine (module M00019, complete in this genome):
Step 1: Pyruvate => (S)-2-Acetolactate. (S)-2-Acetolactate + CO2 <=> 2 Pyruvate (R00226, EC 2.2.1.6). Catalysed by acetolactate synthase I/II/III large subunit: ilvB (D1815_08825); acetolactate synthase I/III small subunit: ilvN (D1815_08820).
Step 2: (S)-2-Acetolactate <=> 3-Hydroxy-3-methyl-2-oxobutanoic acid (R05071, EC 1.1.1.86). Catalysed by ketol-acid reductoisomerase: D1815_08815.
Step 3: 3-Hydroxy-3-methyl-2-oxobutanoic acid <=> (R)-2,3-Dihydroxy-3-methylbutanoate. (R)-2,3-Dihydroxy-3-methylbutanoate + NADP+ <=> 3-Hydroxy-3-methyl-2-oxobutanoic acid + NADPH + H+ (R04440, EC 1.1.1.86). Catalysed by ketol-acid reductoisomerase: D1815_08815.
Alternative to steps 2-3: (S)-2-Acetolactate => (R)-2,3-Dihydroxy-3-methylbutanoate. (R)-2,3-Dihydroxy-3-methylbutanoate + NADP+ <=> (S)-2-Acetolactate + NADPH + H+ (R04439, EC 1.1.1.86). Catalysed by ketol-acid reductoisomerase: D1815_08815.
Step 4: (R)-2,3-Dihydroxy-3-methylbutanoate => 3-Methyl-2-oxobutanoic acid. (R)-2,3-Dihydroxy-3-methylbutanoate <=> 3-Methyl-2-oxobutanoic acid + H2O (R04441, EC 4.2.1.9). Catalysed by dihydroxy-acid dehydratase: ilvD (D1815_08830).
Step 5: 3-Methyl-2-oxobutanoic acid => L-Valine. L-Valine + 2-Oxoglutarate <=> 3-Methyl-2-oxobutanoic acid + L-Glutamate (R01214, EC 2.6.1.42). Catalysed by branched-chain amino acid aminotransferase: D1815_07030, D1815_10570, D1815_13205.
Step 6: New starting compound: 2-Oxobutanoate => (S)-2-Aceto-2-hydroxybutanoate. Pyruvate + 2-Oxobutanoate <=> (S)-2-Aceto-2-hydroxybutanoate + CO2 (R08648, EC 2.2.1.6). Catalysed by acetolactate synthase I/II/III large subunit: ilvB; acetolactate synthase I/III small subunit: ilvN.
Step 7: (S)-2-Aceto-2-hydroxybutanoate <=> (R)-3-Hydroxy-3-methyl-2-oxopentanoate (R05069, EC 1.1.1.86). Catalysed by ketol-acid reductoisomerase: D1815_08815.
Step 8: (R)-3-Hydroxy-3-methyl-2-oxopentanoate <=> (R)-2,3-Dihydroxy-3-methylpentanoate. (R)-2,3-Dihydroxy-3-methylpentanoate + NADP+ <=> (R)-3-Hydroxy-3-methyl-2-oxopentanoate + NADPH + H+ (R05068, EC 1.1.1.86). Catalysed by ketol-acid reductoisomerase: D1815_08815.
Step 9: (R)-2,3-Dihydroxy-3-methylpentanoate => (S)-3-Methyl-2-oxopentanoic acid. (R)-2,3-Dihydroxy-3-methylpentanoate <=> (S)-3-Methyl-2-oxopentanoic acid + H2O (R05070, EC 4.2.1.9). Catalysed by dihydroxy-acid dehydratase: ilvD.
Step 10: (S)-3-Methyl-2-oxopentanoic acid => L-Isoleucine. L-Isoleucine + 2-Oxoglutarate <=> (S)-3-Methyl-2-oxopentanoic acid + L-Glutamate (R02199, EC 2.6.1.42). Catalysed by branched-chain amino acid aminotransferase: D1815_07030, D1815_10570, D1815_13205.

Isoleucine biosynthesis, pyruvate => 2-oxobutanoate (module M00535, complete in this genome):
Step 1: Pyruvate => (R)-2-Methylmalate. Acetyl-CoA + Pyruvate + H2O <=> (R)-2-Methylmalate + CoA (R07399, EC 2.3.3.21). Catalysed by (R)-citramalate synthase: D1815_13860.
Step 2: (R)-2-Methylmalate => 2-Methylmaleate. (R)-2-Methylmalate <=> 2-Methylmaleate + H2O (R03896, EC 4.2.1.35). Catalysed by 3-isopropylmalate/(R)-2-methylmalate dehydratase large subunit: leuC (D1815_08410), leuC (D1815_13850); 3-isopropylmalate/(R)-2-methylmalate dehydratase small subunit: leuD (D1815_08415), leuD (D1815_13855).
Step 3: 2-Methylmaleate => D-erythro-3-Methylmalate. 2-Methylmaleate + H2O <=> D-erythro-3-Methylmalate (R03898, EC 4.2.1.35). Catalysed by 3-isopropylmalate/(R)-2-methylmalate dehydratase large subunit: leuC; 3-isopropylmalate/(R)-2-methylmalate dehydratase small subunit: leuD.
Step 4: D-erythro-3-Methylmalate => 2-Oxobutanoate. 2-Oxobutanoate + CO2 + NADH + H+ <=> D-erythro-3-Methylmalate + NAD+ (R00994, EC 1.1.1.85). Catalysed by 3-isopropylmalate dehydrogenase: leuB (D1815_08420), leuB (D1815_13865).

Leucine biosynthesis, 2-oxoisovalerate => 2-oxoisocaproate (module M00432, complete in this genome):
Step 1: 3-Methyl-2-oxobutanoic acid + Acetyl-CoA => alpha-Isopropylmalate. alpha-Isopropylmalate + CoA <=> Acetyl-CoA + 3-Methyl-2-oxobutanoic acid + H2O (R01213, EC 2.3.3.13). Catalysed by 2-isopropylmalate synthase: D1815_08405.
Step 2: alpha-Isopropylmalate <=> (2R,3S)-3-Isopropylmalate. alpha-Isopropylmalate <=> 2-Isopropylmaleate + H2O (R03968, EC 4.2.1.33). Catalysed by 3-isopropylmalate/(R)-2-methylmalate dehydratase large subunit: leuC; 3-isopropylmalate/(R)-2-methylmalate dehydratase small subunit: leuD. Then: (2R,3S)-3-Isopropylmalate <=> 2-Isopropylmaleate + H2O (R04001, EC 4.2.1.33). Catalysed by 3-isopropylmalate/(R)-2-methylmalate dehydratase large subunit: leuC; 3-isopropylmalate/(R)-2-methylmalate dehydratase small subunit: leuD.
Step 3: (2R,3S)-3-Isopropylmalate => 4-Methyl-2-oxopentanoate. (2R,3S)-3-Isopropylmalate + NAD+ <=> (2S)-2-Isopropyl-3-oxosuccinate + NADH + H+ (R04426, EC 1.1.1.85). Catalysed by 3-isopropylmalate dehydrogenase: leuB. Then: 4-Methyl-2-oxopentanoate + CO2 <=> (2S)-2-Isopropyl-3-oxosuccinate (R01652). Non-enzymatic.

Further reactions:
L-Threonine => 2-Oxobutanoate. L-Threonine <=> 2-Oxobutanoate + Ammonia (R00996, EC 4.3.1.19). Catalysed by threonine dehydratase: D1815_08810.
3-Methyl-2-oxobutanoic acid => L-Valine. L-Valine + H2O + NAD+ <=> 3-Methyl-2-oxobutanoic acid + Ammonia + NADH + H+ (R01434, EC 1.4.1.9). Catalysed by leucine dehydrogenase: D1815_23050.
(S)-3-Methyl-2-oxopentanoic acid => L-Isoleucine. L-Isoleucine + NAD+ + H2O <=> (S)-3-Methyl-2-oxopentanoic acid + Ammonia + NADH + H+ (R02196, EC 1.4.1.9). Catalysed by leucine dehydrogenase: D1815_23050.
L-Leucine <=> 4-Methyl-2-oxopentanoate. L-Leucine + H2O + NAD+ <=> 4-Methyl-2-oxopentanoate + Ammonia + NADH + H+ (R01088, EC 1.4.1.9). Catalysed by leucine dehydrogenase: D1815_23050.
L-Leucine <=> 4-Methyl-2-oxopentanoate. L-Leucine + 2-Oxoglutarate <=> 4-Methyl-2-oxopentanoate + L-Glutamate (R01090, EC 2.6.1.42). Catalysed by branched-chain amino acid aminotransferase: D1815_07030, D1815_10570, D1815_13205.

Modules complete in this genome:
Valine/isoleucine biosynthesis, pyruvate => valine / 2-oxobutanoate => isoleucine (M00019)
Isoleucine biosynthesis, pyruvate => 2-oxobutanoate (M00535)
Isoleucine biosynthesis, threonine => 2-oxobutanoate => isoleucine (M00570)
Leucine biosynthesis, 2-oxoisovalerate => 2-oxoisocaproate (M00432)
